Sphingolipid metabolism in Zymomonas mobilis subsp. mobilis (strain NCIB 11163)
Subsystem of Path2Models BMID000000140846, a genome-scale metabolic model of Zymomonas mobilis subsp. mobilis (strain NCIB 11163). It holds 2 reactions and 1 gene.
The model assigns no subsystems; reactions are grouped by the KEGG pathway of their KEGG reaction, so a group may be only a fragment of its pathway. Arrows are two-way because the pipeline did not curate directions.

1. UDP-glucose:N-acylsphingosine D-glucosyltransferase (MNXR56950_i), EC 2.4.1.80
   H(+) + UDP + beta-D-glucosyl-(1<->1)-ceramide <=> N-acylsphingosine + UDP-D-glucose(2-)  (intracellular)
   Genes: Za10_0329

2. D-Glucosyl-N-acylsphingosine glucohydrolase (MNXR14480_i), EC 3.2.1.45, 3.2.1.62
   H2O + beta-D-glucosyl-(1<->1)-ceramide <=> N-acylsphingosine + D-glucopyranose  (intracellular)
   Genes: Za10_0329